Fructose and mannose metabolism in Mycobacterium abscessus M152
Subsystem of AGORA2 Mycobacterium abscessus M152, a genome-scale metabolic model of Mycobacterium abscessus M152, version 2.01. It holds 6 reactions and 6 genes.
Reactions are grouped by the subsystem they have in other AGORA2 strains.

1. D-Fructose 1-Phosphate D-Glyceraldehyde-3-Phosphate-Lyase, EC 4.1.2.13
   D-Fructose 1-phosphate ⇌ Dihydroxyacetone phosphate + D-Glyceraldehyde  (cytoplasm)
   Genes: Y1I_RS0111500

2. Phosphomannomutase, EC 5.4.2.8
   D-Mannose 1-phosphate ⇌ D-Mannose 6-phosphate  (cytoplasm)
   Genes: Y1I_RS0107825

3. Mannose-6-Phosphate Isomerase, EC 5.3.1.8
   D-Mannose 6-phosphate ⇌ D-Fructose 6-phosphate  (cytoplasm)
   Genes: Y1I_RS0107815

4. D-Fructose-6-phosphate D-erythrose-4-phosphate-lyase, EC 4.1.2.22
   D-Fructose 6-phosphate + phosphate → Acetyl phosphate + D-Erythrose 4-phosphate + H2O  (cytoplasm)
   Genes: Y1I_RS0121660

5. D-Sorbitol Dehydrogenase (D-Fructose Producing), EC 1.1.1.14, 1.1.1.15
   NAD+ + D-glucitol → D-Fructose + H+ + NADH  (cytoplasm)
   Genes: Y1I_RS0100690

6. Hexokinase (D-Fructose:ATP), EC 2.7.1.1, 2.7.1.4
   ATP + D-Fructose → ADP + D-Fructose 6-phosphate + H+  (cytoplasm)
   Genes: Y1I_RS0101355

Genes: Y1I_RS0121660, Y1I_RS0111500, Y1I_RS0101355, Y1I_RS0107815, Y1I_RS0107825, Y1I_RS0100690